# Fluorobenzoate degradation - Pseudomonas fluorescens A506
KEGG pathway pfc00364
Organism: Pseudomonas fluorescens A506 (Prokaryotes > Bacteria > other Gammaproteobacteria > Pseudomonas)
The steps and any description are KEGG's general ones. This genome's genes are matched to them by orthology.
Class: Metabolism > Xenobiotics biodegradation and metabolism

Reactions
* 3-Fluorocatechol => 2-Fluoro-cis,cis-muconate. 3-Fluorocatechol + Oxygen <=> 2-Fluoro-cis,cis-muconate (R08114, EC 1.13.11.1). Catalysed by catechol 1,2-dioxygenase: catA (PflA506_4482).
* 4-Fluorocatechol => 3-Fluoro-cis,cis-muconate. 4-Fluorocatechol + Oxygen <=> 3-Fluoro-cis,cis-muconate (R08115, EC 1.13.11.1). Catalysed by catechol 1,2-dioxygenase: catA.
* 3-Fluoro-cis,cis-muconate <=> 4-Fluoromuconolactone (R08116, EC 5.5.1.1). Catalysed by muconate cycloisomerase: catB (PflA506_4484).
